SRR9220356.asm1 (Gibbons-Lab/2021_microbiome_course_data): Aromatic Compounds Degradation, B Ketoadipate pathway
Organism: an organism or community that the file does not name
3 reactions and 4 genes.
The model file names no subsystems; reactions are grouped by the subsystem or pathway that their identifiers have in BiGG, VMH, KEGG or MetaCyc, so a group may be only a fragment of its pathway.

reaction | equation | compartment | EC | gene rule | PMID
3OADPCOAT: 3-oxoadipate CoA-transferase | 3-Oxoadipate + Succinyl-CoA → 3-Oxoadipyl-CoA + Succinate | cytosol | 2.8.3.6 | k141_68_11 and k141_68_12 | -
BZ12DOX: Benzoate 1,2-dioxygenase | Benzoate + H+ + NADH + O2 → Cis-1,2-Dihydroxycyclohexa-3,5-diene-1-carboxylate + NAD+ | cytosol | 1.14.12.10 | k141_20_7 | -
BZDIOLDH: 1,2-dihydrodihydroxybenzoate dehydrogenase | Cis-1,2-Dihydroxycyclohexa-3,5-diene-1-carboxylate + NAD+ → Catechol + CO2 + NADH | cytosol | 1.3.1.25 | k141_98_49 | -

Genes: k141_68_11, k141_68_12, k141_20_7, k141_98_49